# De Novo Triacylglycerol Biosynthesis TG(16:1(9Z)/20:1(11Z)/24:0) (SMP0065675, PW066685)

Organism: Mus musculus
Category: Metabolic

## Description
A triglyceride (TG, triacylglycerol, TAG, or triacylglyceride) is an ester derived from glycerol and three fatty acids. Triglycerides are the main constituents of body fat in humans and other animals, as well as vegetable fat. They are also present in the blood to enable the bidirectional transference of adipose fat and blood glucose from the liver, and are a major component of human skin oils (Wikipedia). De novo biosynthesis of triglycerides is also known as the phosphatidic acid pathway, and it is mainly associated with the liver and adipose tissue. All membrane-localized enzymes are coloured dark green in the image. First, dihydroxyacetone phosphate (or glycerone phosphate) from glycolysis is used by the cytosolic enzyme glycerol-3-phosphate dehydrogenase [NAD(+)] to synthesize sn-glycerol 3-phosphate. Second, the mitochondrial outer membrane enzyme glycerol-3-phosphate acyltransferase esterifies an acyl-group to the sn-1 position of sn-glycerol 3-phosphate to form 1-acyl-sn-glycerol 3-phosphate (lysophosphatidic acid or LPA). The next three steps are localized to the endoplasmic reticulum membrane. The enzyme 1-acyl-sn-glycerol-3-phosphate acyltransferase converts LPA into phosphatidic acid (1,2-diacyl-sn-glycerol 3-phosphate) by esterifying an acyl-group to the sn-2 position of the glycerol backbone. Next, magnesium-dependent phosphatidate phosphatase catalyzes the conversion of phosphatidic acid into diacylglycerol. Last, the enzyme diacylglycerol O-acyltransferase synthesizes triacylglycerol from diacylglycerol and a fatty acyl-CoA.

## Steps
1. NADH + Dihydroxyacetone phosphate + Hydrogen Ion => NAD + Glycerol 3-phosphate; enzyme: Glycerol-3-phosphate dehydrogenase [NAD(+)], cytoplasmic (Gpd1)
2. Palmitoleyl-CoA + Glycerol 3-phosphate => Coenzyme A + LPA(16:1(9Z)/0:0); enzyme: Glycerol-3-phosphate acyltransferase 1, mitochondrial (Gpam)
3. Transport: LPA(16:1(9Z)/0:0) [Mitochondrial Outer Membrane] => LPA(16:1(9Z)/0:0) [Endoplasmic Reticulum Membrane]
4. Gondoyl-CoA + LPA(16:1(9Z)/0:0) => Coenzyme A + PA(16:1(9Z)/20:1(11Z)); enzyme: 1-acyl-sn-glycerol-3-phosphate acyltransferase beta (Agpat2)
5. PA(16:1(9Z)/20:1(11Z)) + Water => DG(16:1(9Z)/20:1(11Z)/0:0) + Phosphate; enzyme: Phosphatidate phosphatase LPIN1 (Lpin1)
6. Tetracosanoyl-CoA + DG(16:1(9Z)/20:1(11Z)/0:0) => Coenzyme A + TG(16:1(9Z)/20:1(11Z)/24:0); enzyme: Diacylglycerol O-acyltransferase 1 (Dgat1)

## Linked pathways
Glycolysis via Dihydroxyacetone phosphate

## Proteins
Diacylglycerol O-acyltransferase 1 (Dgat1, Q9Z2A7); Glycerol-3-phosphate acyltransferase 1, mitochondrial (Gpam, Q61586); Phosphatidate phosphatase LPIN1 (Lpin1, Q91ZP3); 1-acyl-sn-glycerol-3-phosphate acyltransferase beta (Agpat2, Q8K3K7); Glycerol-3-phosphate dehydrogenase [NAD(+)], cytoplasmic (Gpd1, P13707)

## Metabolites
Coenzyme A; DG(16:1(9Z)/20:1(11Z)/0:0); Dihydroxyacetone phosphate; Glycerol 3-phosphate; Gondoyl-CoA; Hydrogen Ion; LPA(16:1(9Z)/0:0); NAD; NADH; PA(16:1(9Z)/20:1(11Z)); Palmitoleyl-CoA; Phosphate; TG(16:1(9Z)/20:1(11Z)/24:0); Tetracosanoyl-CoA; Water